Cardiolipin Biosynthesis CL(a-13:0/i-14:0/i-22:0/i-24:0) (SMP0046203, PW047109)

Organism: Homo sapiens
Category: Disease

Description
Cardiolipin (CL) is an important component of the inner mitochondrial membrane where it constitutes about 20% of the total lipid composition. It is essential for the optimal function of numerous enzymes that are involved in mitochondrial energy metabolism. (Wikipedia) Cardiolipin biosynthesis occurs mainly in the mitochondria, but there also exists an alternative synthesis route for CDP-diacylglycerol that takes place in the endoplasmic reticulum. This second route may supplement this pathway. All membrane-localized enzymes are coloured dark green in the image. First, dihydroxyacetone phosphate (or glycerone phosphate) from glycolysis is used by the cytosolic enzyme glycerol-3-phosphate dehydrogenase [NAD(+)] to synthesize sn-glycerol 3-phosphate. Second, the mitochondrial outer membrane enzyme glycerol-3-phosphate acyltransferase esterifies an acyl-group to the sn-1 position of sn-glycerol 3-phosphate to form 1-acyl-sn-glycerol 3-phosphate (lysophosphatidic acid or LPA). Third, the enzyme 1-acyl-sn-glycerol-3-phosphate acyltransferase converts LPA into phosphatidic acid (PA or 1,2-diacyl-sn-glycerol 3-phosphate) by esterifying an acyl-group to the sn-2 position of the glycerol backbone. PA is then transferred to the inner mitochondrial membrane to continue cardiolipin synthesis. Fourth, magnesium-dependent phosphatidate cytidylyltransferase catalyzes the conversion of PA into CDP-diacylglycerol. Fifth, CDP-diacylglycerol--glycerol-3-phosphate 3-phosphatidyltransferase synthesizes phosphatidylglycerophosphate (PGP). Sixth, phosphatidylglycerophosphatase and protein-tyrosine phosphatase dephosphorylates PGP to form phosphatidylglycerol (PG). Last, cardiolipin synthase catalyzes the synthesis of cardiolipin by transferring a phosphatidyl group from a second CDP-diacylglycerol to PG. It requires a divalent metal cation cofactor. Newly synthesized cardiolipins undergo remodeling, a process carried out by the enzyme tafazzin. A mutated tafazzin gene disrupts this post-synthetic remodeling and causes Barth syndrome (BTHS), an X-linked human disease (PMID: 16973164). BTHS patients seem to lack acyl specificity and consequently, many potential cardiolipin species can exist (PMID: 16226238).

Reactions
1. NADH + Dihydroxyacetone phosphate + Hydrogen Ion => NAD + Glycerol 3-phosphate; catalysed by Glycerol-3-phosphate dehydrogenase [NAD(+)], cytoplasmic (GPD1)
2. Anteisotridecanoyl-CoA + Glycerol 3-phosphate => Coenzyme A + LPA(a-13:0/0:0); catalysed by Glycerol-3-phosphate acyltransferase 1, mitochondrial (GPAM)
3. LPA(a-13:0/0:0) + Isotetradecanoyl-CoA => Coenzyme A + PA(a-13:0/i-14:0); catalysed by 1-acyl-sn-glycerol-3-phosphate acyltransferase epsilon (AGPAT5)
4. Cytidine triphosphate + PA(a-13:0/i-14:0) => CDP-DG(a-13:0/i-14:0) + Pyrophosphate; catalysed by Phosphatidate cytidylyltransferase 2 (CDS2); EC 2.7.7.41
5. CDP-DG(a-13:0/i-14:0) + Glycerol 3-phosphate => Cytidine monophosphate + PGP(a-13:0/i-14:0); catalysed by CDP-diacylglycerol--glycerol-3-phosphate 3-phosphatidyltransferase, mitochondrial (PGS1); EC 2.7.8.5
6. Water + PGP(a-13:0/i-14:0) => PG(a-13:0/i-14:0) + Phosphate; catalysed by Phosphatidylglycerophosphatase and protein-tyrosine phosphatase 1 (PTPMT1)
7. PG(a-13:0/i-14:0) + CDP-DG(i-22:0/i-24:0) => Cytidine monophosphate + CL(a-13:0/i-14:0/i-22:0/i-24:0); catalysed by Cardiolipin synthase (CRLS1)

Linked pathways
Glycolysis via Dihydroxyacetone phosphate

Proteins
Phosphatidate cytidylyltransferase 2 (CDS2, O95674); Cardiolipin synthase (CRLS1, Q9UJA2); CDP-diacylglycerol--glycerol-3-phosphate 3-phosphatidyltransferase, mitochondrial (PGS1, Q32NB8); Glycerol-3-phosphate acyltransferase 1, mitochondrial (GPAM, Q9HCL2); Glycerol-3-phosphate dehydrogenase [NAD(+)], cytoplasmic (GPD1, P21695); Phosphatidylglycerophosphatase and protein-tyrosine phosphatase 1 (PTPMT1, Q8WUK0); 1-acyl-sn-glycerol-3-phosphate acyltransferase epsilon (AGPAT5, Q9NUQ2)

Metabolites
Anteisotridecanoyl-CoA; CDP-DG(a-13:0/i-14:0); CDP-DG(i-22:0/i-24:0); CL(a-13:0/i-14:0/i-22:0/i-24:0); Coenzyme A; Cytidine monophosphate; Cytidine triphosphate; Dihydroxyacetone phosphate; Glycerol 3-phosphate; Hydrogen Ion; Isotetradecanoyl-CoA; LPA(a-13:0/0:0); NAD; NADH; PA(a-13:0/i-14:0); PG(a-13:0/i-14:0); PGP(a-13:0/i-14:0); Phosphate; Pyrophosphate; Water

References
PMID 16678169, PMID 21173190, PMID 22409430, PMID 18238778, PMID 16460752, PMID 24549054, PMID 7772607, PMID 14702039, PMID 17974005